SRR9274702.asm1 (Gibbons-Lab/2021_microbiome_course_data): Metabolite Repair
Organism: an organism or community that the file does not name
8 reactions and 1 gene.
The model file names no subsystems; reactions are grouped by the subsystem or pathway that their identifiers have in BiGG, VMH, KEGG or MetaCyc, so a group may be only a fragment of its pathway.

1. NADH hydratase
   H2O + NADH => (R)-NADHX  (cytosol)
   Genes: k141_65_139 (can also be spontaneous)

2. NADHX epimerase
   Adenosine 5'-(3-{5-[(2S)-5-carbamoyl-2-hydroxy-3,4-dihydropyridin-1-yl]-5-deoxy-?-D-ribofuranosyl} dihydrogen diphosphate) <=> (R)-NADHX  (cytosol)

3. NADH hydratase
   H2O + NADH => Adenosine 5'-(3-{5-[(2S)-5-carbamoyl-2-hydroxy-3,4-dihydropyridin-1-yl]-5-deoxy-?-D-ribofuranosyl} dihydrogen diphosphate)  (cytosol)
   Genes: k141_65_139 (can also be spontaneous)

4. NADHX dehydratase
   ADP + Adenosine 5'-(3-{5-[(2S)-5-carbamoyl-2-hydroxy-3,4-dihydropyridin-1-yl]-5-deoxy-?-D-ribofuranosyl} dihydrogen diphosphate) => AMP + H+ + NADH + Phosphate  (cytosol)

5. NADPH hydratase
   H2O + NADPH => (R)-NADPHX  (cytosol)
   Genes: k141_65_139 (can also be spontaneous)

6. NADPHX epimerase
   (R)-NADPHX <=> (S)-NADPHX  (cytosol)

7. NADPHX dehydratase
   ADP + (S)-NADPHX => AMP + H+ + NADPH + Phosphate  (cytosol)

8. NADPH hydratase
   H2O + NADPH => (S)-NADPHX  (cytosol)
   Genes: k141_65_139 (can also be spontaneous)